One subsystem of KBase model GCF_000284375.1, a genome-scale metabolic model of Bradyrhizobium japonicum USDA 6: 21 reactions and 42 genes.
The model file names no subsystems; reactions are grouped by the subsystem or pathway that their identifiers have in BiGG, VMH, KEGG or MetaCyc, so a group may be only a fragment of its pathway.

1. (3R)-3-Hydroxybutanoyl-CoA hydro-lyase, EC 4.2.1.55
   (R)-3-Hydroxybutanoyl-CoA ⇌ H2O + Crotonyl-CoA  (cytosol)
   Genes: BJ6T_RS25215
   KEGG R03027

2. (R)-Glycerate:NAD+ oxidoreductase, EC 1.1.1.60
   NAD + Glycerate ⇌ NADH + H+ + Tartronate semialdehyde  (cytosol)
   Genes: BJ6T_RS27615 and BJ6T_RS29515 and BJ6T_RS31695 and BJ6T_RS32905
   KEGG R01745

3. hydroxypyruvate aldose-ketose-isomerase, EC 5.3.1.22
   Hydroxypyruvate ⇌ Tartronate semialdehyde  (cytosol)
   Genes: BJ6T_RS31700 and BJ6T_RS32900
   KEGG R01394

4. (R)-Glycerate:NADP+ oxidoreductase, EC 1.1.1.60
   NADP + Glycerate ⇌ NADPH + H+ + Tartronate semialdehyde  (cytosol)
   Genes: BJ6T_RS27615 and BJ6T_RS29515 and BJ6T_RS31695 and BJ6T_RS32905
   KEGG R01747

5. isocitrate glyoxylate-lyase (succinate-forming), EC 4.1.3.1
   Isocitrate ⇌ Succinate + Glyoxalate  (cytosol)
   Genes: BJ6T_RS35540
   KEGG R00479

6. Glycolate:NADP+ oxidoreductase, EC 1.1.1.26, 1.1.1.79
   NADP + Glycolate ⇌ NADPH + Glyoxalate + H+  (cytosol)
   Genes: BJ6T_RS03760
   KEGG R00465

7. Glycolate:NAD+ oxidoreductase, EC 1.1.1.26, 1.1.1.29, 1.1.99.14
   NAD + Glycolate ⇌ NADH + Glyoxalate + H+  (cytosol)
   Genes: BJ6T_RS03760
   KEGG R00717

8. aldehyde dehydrogenase (glyoxylate, NAD)
   H2O + NAD + Glyoxalate ⇌ NADH + 2 H+ + Oxalate  (cytosol)
   Genes: BJ6T_RS24330 and BJ6T_RS18955 and BJ6T_RS19745 and BJ6T_RS08230 and BJ6T_RS28655 and BJ6T_RS40900 and BJ6T_RS23715 and BJ6T_RS29235 and BJ6T_RS28310 and BJ6T_RS03735 and BJ6T_RS33440

9. glyoxylate carboxy-lyase (dimerizing; tartronate-semialdehyde-forming), EC 4.1.1.47
   2 Glyoxalate + H+ → CO2 + Tartronate semialdehyde  (cytosol)
   Genes: BJ6T_RS31705
   KEGG R00013

10. 4-hydroxy-2-oxoglutarate glyoxylate-lyase (pyruvate-forming), EC 4.1.3.16, 4.1.3.42
   4-Hydroxy-2-oxoglutarate ⇌ Pyruvate + Glyoxalate  (cytosol)
   Genes: BJ6T_RS28410
   KEGG R00470

11. (3S)-3-carboxy-3-hydroxypropanoyl-CoA glyoxylate-lyase (acetyl-CoA-forming), EC 4.1.3.24
   Malyl-CoA ⇌ Acetyl-CoA + Glyoxalate  (cytosol)
   Genes: BJ6T_RS07660
   KEGG R00473

12. (R)-3-Hydroxybutanoyl-CoA:NADP+ oxidoreductase, EC 1.1.1.36
   NADP + (R)-3-Hydroxybutanoyl-CoA ⇌ NADPH + H+ + Acetoacetyl-CoA  (cytosol)
   Genes: BJ6T_RS01145
   KEGG R01977

13. hydrogen-peroxide:hydrogen-peroxide oxidoreductase, EC 1.11.1.21, 1.11.1.6
   2 H2O2 → 2 H2O + O2  (cytosol)
   Genes: BJ6T_RS30280 and BJ6T_RS03820 and BJ6T_RS30040 and BJ6T_RS05850
   KEGG R00009

14. tartrate dehydrogenase, EC 1.1.1.93
   NAD + Tartrate ⇌ NADH + H+ + Oxaloglycolate  (cytosol)
   Genes: BJ6T_RS32970 and BJ6T_RS13815
   KEGG R06180

15. meso-Tartaric acid:NAD+ oxidoreductase, EC 1.1.1.93
   NAD + meso-Tartrate ⇌ NADH + H+ + Oxaloglycolate  (cytosol)
   Genes: BJ6T_RS32970 and BJ6T_RS13815
   KEGG R02545

16. 10-Formyltetrahydrofolate amidohydrolase, EC 3.5.1.10
   H2O + 10-Formyltetrahydrofolate → Formate + H+ + Tetrahydrofolate  (cytosol)
   Genes: BJ6T_RS17960
   KEGG R00944

17. Formate:NAD+ oxidoreductase, EC 1.17.1.9, 1.2.1.2
   NAD + Formate → NADH + CO2  (cytosol)
   Genes: BJ6T_RS30215 or BJ6T_RS17525 or (BJ6T_RS30255 and BJ6T_RS15195 and BJ6T_RS31895 and BJ6T_RS36285)
   KEGG R00519

18. L-Glutamate:ferredoxin oxidoreductase (transaminating), EC 1.4.7.1
   2 L-Glutamate + 2 Oxidizedferredoxin ⇌ 2-Oxoglutarate + L-Glutamine + 2 H+ + 2 Reducedferredoxin  (cytosol)
   Genes: BJ6T_RS00470
   KEGG R00021

19. 2-Phosphoglycolate phosphohydrolase, EC 3.1.3.18
   H2O + 2-Phosphoglycolate → Phosphate + Glycolate  (cytosol)
   Genes: BJ6T_RS29425 and BJ6T_RS21955 and BJ6T_RS04775
   KEGG R01334

20. Glycolate:oxygen 2-oxidoreductase, EC 1.1.3.15
   O2 + Glycolate → H2O2 + Glyoxalate  (cytosol)
   Genes: BJ6T_RS08510
   KEGG R00475

21. glycolaldehyde:NAD+ oxidoreductase, EC 1.2.1.21
   H2O + NAD + Glycolaldehyde → NADH + 2 H+ + Glycolate  (cytosol)
   KEGG R01333

Genes: BJ6T_RS25215, BJ6T_RS27615, BJ6T_RS29515, BJ6T_RS31695, BJ6T_RS32905, BJ6T_RS35540, BJ6T_RS03760, BJ6T_RS31700, BJ6T_RS32900, BJ6T_RS01145, BJ6T_RS24330, BJ6T_RS18955, BJ6T_RS19745, BJ6T_RS08230, BJ6T_RS28655, BJ6T_RS40900, BJ6T_RS23715, BJ6T_RS29235, BJ6T_RS28310, BJ6T_RS03735, BJ6T_RS33440, BJ6T_RS30280, BJ6T_RS03820, BJ6T_RS30040, BJ6T_RS05850, BJ6T_RS31705, BJ6T_RS32970, BJ6T_RS13815, BJ6T_RS08510, BJ6T_RS28410, BJ6T_RS17960, BJ6T_RS00470, BJ6T_RS30215, BJ6T_RS17525, BJ6T_RS30255, BJ6T_RS15195, BJ6T_RS31895, BJ6T_RS36285, BJ6T_RS29425, BJ6T_RS21955, BJ6T_RS04775, BJ6T_RS07660

Subsystem: Glyoxylate and dicarboxylate metabolism